AGORA2 Lactobacillus rhamnosus ATCC 21052: Urea cycle
Organism: Lactobacillus rhamnosus ATCC 21052
5 reactions and 6 genes.
Reactions are grouped by the subsystem they have in other AGORA2 strains.

1. Arginase, EC 3.5.3.1
   L-arginine + Water → Ornithine + Urea  (cytoplasm)

2. Glycine Amidinotransferase, Cytosolic, EC 2.1.4.1
   L-arginine + Glycine ⇌ guanidinoacetic acid + Ornithine  (cytoplasm)
   Genes: WP_005712207.1 or HMPREF0541_RS04715

3. Ornithine Decarboxylase, EC 4.1.1.17
   proton + Ornithine → Carbon dioxide + Putrescine  (cytoplasm)
   Genes: WP_005711611.1 or HMPREF0541_RS06775 or HMPREF0541_RS08795 or WP_005710889.1

4. Spermidine Synthase, EC 2.5.1.16
   S-Adenosylmethioninamine + Putrescine → 5-Methylthioadenosine + proton + Spermidine  (cytoplasm)

5. L-Glutamate 5-Semialdehyde Dehydratase (Spontaneous)
   L-Glutamate 5-semialdehyde → 1-Pyrroline-5-carboxylate + Water + proton  (cytoplasm)